One subsystem of Path2Models BMID000000140449, a genome-scale metabolic model of Salmonella choleraesuis (strain SC-B67): 6 reactions and 6 genes.
The model assigns no subsystems; reactions are grouped by the KEGG pathway of their KEGG reaction, so a group may be only a fragment of its pathway. Arrows are two-way because the pipeline did not curate directions.

- 2 H(+) + NADH(2-) + salicylate + dioxygen ⇌ CO(2) + catechol + H2O + NAD(+) in the intracellular. salicylate,NADH:oxygen oxidoreductase (1-hydroxylating, decarboxylating) (EC 1.14.13.1), encoded by SC2192 or MetaCyc_GH9O_839_MONOMER.
- H(+) + H(+) + NADH(2-) + dioxygen + 3-methylsalicylate ⇌ 3-methylcatechol + CO(2) + H2O + NAD(+) in the intracellular. salicylate,NADH:oxygen oxidoreductase (1-hydroxylating,decarboxylating) (EC 1.14.13.1), encoded by SC2192.
- H(+) + H(+) + NADH(2-) + dioxygen + 4-Hydroxymethylsalicylate ⇌ 4-Hydroxymethylcatechol + CO(2) + H2O + NAD(+) in the intracellular. salicylate,NADH:oxygen oxidoreductase (1-hydroxylating,decarboxylating) (EC 1.14.13.1), encoded by SC2192.
- 2 H(+) + NADH(2-) + dioxygen + 4-methylsalicylate ⇌ CO(2) + H2O + NAD(+) + 4-methylcatechol in the intracellular. salicylate,NADH:oxygen oxidoreductase (1-hydroxylating,decarboxylating) (EC 1.14.13.1), encoded by SC2192 or MetaCyc_GH9O_839_MONOMER.
- H(+) + NADH(2-) + 1-naphthaldehyde ⇌ (1-naphthyl)methanol + NAD(+) in the intracellular. 1-hydroxymethylnaphthalene:NAD+ oxidoreductase (EC 1.1.1.1), encoded by SC1568 or SC1622 or SC1744 or SC3934.
- H(+) + NADH(2-) + 2-naphthaldehyde ⇌ (2-naphthyl)methanol + NAD(+) in the intracellular. (2-naphthyl)methanol:NAD+ oxidoreductase (EC 1.1.1.1, 1.1.1.90), encoded by SC1568 or SC1622 or SC1744 or SC3934.

Subsystem: Naphthalene degradation